AGORA2 Streptococcus agalactiae MRI Z1 211: Transport, extracellular (part 2 of 3)
Organism: Streptococcus agalactiae MRI Z1 211
475 reactions and 127 genes.

reaction | equation | compartment | EC | gene rule | PMID
DCFte: beta-glucuronidase reaction product export Diclofenac | Diclofenac [cytosol] => Diclofenac [extracellular space] | several | - | - | -
DDEA_GLCt: transport of D-Glucuronate Di-N-Desethylamiodarone Glucuronide Conjugate (DDEA_Glc) | Di-N-Desethylamiodarone Glucuronide Conjugate (DDEA_Glc) [extracellular space] => Di-N-Desethylamiodarone Glucuronide Conjugate (DDEA_Glc) [cytosol] | several | - | 1154874.3.904_58.peg | -
DDEAte: beta-glucuronidase reaction product export Di-N-Desethylamiodarone (DDEA) | Di-N-Desethylamiodarone (DDEA) [cytosol] => Di-N-Desethylamiodarone (DDEA) [extracellular space] | several | - | - | -
DES_ASTZL_GLCt: transport of D-Glucuronate Desmethylastemozole Glucuronide | Desmethylastemozole Glucuronide [extracellular space] => Desmethylastemozole Glucuronide [cytosol] | several | - | 1154874.3.904_58.peg | -
DES_ASTZLte: beta-glucuronidase reaction product export Desmethylastemizole | Desmethylastemizole [cytosol] => Desmethylastemizole [extracellular space] | several | - | - | -
DFDCYTDabc: Gemcitabine (2,2-difluorodeoxycytidine) Purine nucleoside ABC transporter | ATP [cytosol] + Gemcitabine [extracellular space] + H2O [cytosol] => ADP [cytosol] + Gemcitabine [cytosol] + H+ [cytosol] + phosphate [cytosol] | several | - | 1154874.3.652_25.peg or 1154874.3.653_24.peg or 1154874.3.654_23.peg or 1154874.3.655_22.peg or 1154874.3.661_23.peg | -
DFDURIte: 2,2-Difluorodeoxyuridine export | 2,2-Difluorodeoxyuridine [cytosol] => 2,2-Difluorodeoxyuridine [extracellular space] | several | - | 1154874.3.652_25.peg or 1154874.3.653_24.peg or 1154874.3.654_23.peg or 1154874.3.655_22.peg or 1154874.3.661_23.peg | -
DIGOXIN_GLCt: transport of D-Glucuronate Digoxin 16-Glucuronide | Digoxin 16-Glucuronide [extracellular space] => Digoxin 16-Glucuronide [cytosol] | several | - | 1154874.3.904_58.peg | -
DIGOXINte: beta-glucuronidase reaction product export Digoxin | Digoxin [cytosol] => Digoxin [extracellular space] | several | - | - | -
DLB_GLCt: transport of D-Glucuronate Deleobuvir Glucuronide | Deleobuvir Glucuronide [extracellular space] => Deleobuvir Glucuronide [cytosol] | several | - | 1154874.3.904_58.peg | -
DLBte: beta-glucuronidase reaction product export Deleobuvir | Deleobuvir [cytosol] => Deleobuvir [extracellular space] | several | - | - | -
DNPZ_5DESte: beta-glucuronidase reaction product export 5-O-Desmethyl Donepezil | 5-O-Desmethyl Donepezil [cytosol] => 5-O-Desmethyl Donepezil [extracellular space] | several | - | - | -
DNPZ_6DESte: beta-glucuronidase reaction product export 6-O-Desmethyldonepezil | 6-O-Desmethyldonepezil [cytosol] => 6-O-Desmethyldonepezil [extracellular space] | several | - | - | -
DNPZ_M11t: transport of D-Glucuronate Donepezil Metabolite M11 | Donepezil Metabolite M11 [extracellular space] => Donepezil Metabolite M11 [cytosol] | several | - | 1154874.3.904_58.peg | -
DNPZ_M12t: transport of D-Glucuronate Donepezil Metabolite M12 | Donepezil Metabolite M12 [extracellular space] => Donepezil Metabolite M12 [cytosol] | several | - | 1154874.3.904_58.peg | -
DNPZ_M13t: transport of D-Glucuronate Donepezil Metabolite M13 | Donepezil Metabolite M13 [extracellular space] => Donepezil Metabolite M13 [cytosol] | several | - | 1154874.3.904_58.peg | -
DNPZ_M14t: transport of D-Glucuronate Donepezil Metabolite M14 | Donepezil Metabolite M14 [extracellular space] => Donepezil Metabolite M14 [cytosol] | several | - | 1154874.3.904_58.peg | -
DNPZ_M9te: beta-glucuronidase reaction product export Donepezil Metabolite M9 | Donepezil Metabolite M9 [cytosol] => Donepezil Metabolite M9 [extracellular space] | several | - | - | -
DOH_ETR_GLCt: transport of D-Glucuronate Etravarine Dihydroxylated Glucuronide | Etravarine Dihydroxylated Glucuronide [extracellular space] => Etravarine Dihydroxylated Glucuronide [cytosol] | several | - | 1154874.3.904_58.peg | -
DOH_ETRte: beta-glucuronidase reaction product export Etravarine Dihydroxylated (M4  M5  M6) | Etravarine Dihydroxylated (M4, M5, M6) [cytosol] => Etravarine Dihydroxylated (M4, M5, M6) [extracellular space] | several | - | - | -
DOH_VCZ_GLCt: transport of D-Glucuronate Dihydroxyvoriconazole Glucuronide | Dihydroxyvoriconazole Glucuronide [extracellular space] => Dihydroxyvoriconazole Glucuronide [cytosol] | several | - | 1154874.3.904_58.peg | -
DOH_VCZte: beta-glucuronidase reaction product export Dihydroxyvoriconazole | Dihydroxyvoriconazole [cytosol] => Dihydroxyvoriconazole [extracellular space] | several | - | - | -
DRIBabc: Deoxyribose transport via ABC system | ATP [cytosol] + 2-deoxy-D-ribose [extracellular space] + H2O [cytosol] => ADP [cytosol] + 2-deoxy-D-ribose [cytosol] + H+ [cytosol] + phosphate [cytosol] | several | - | SAG0159_RS114000 and SAG0159_RS114010 and SAG0159_RS114005 and SAG0159_RS114015 | -
DXO_GLCt: transport of D-Glucuronate Dextrorphan O-Glucuronide | Dextrorphan O-Glucuronide [extracellular space] => Dextrorphan O-Glucuronide [cytosol] | several | - | 1154874.3.904_58.peg | -
DXOte: beta-glucuronidase reaction product export Dextrorphan | Dextrorphan [cytosol] => Dextrorphan [extracellular space] | several | - | - | -
D_LACt2: D-Lactate Transport via Proton Symport | H+ [extracellular space] + D-lactate [extracellular space] <=> H+ [cytosol] + D-lactate [cytosol] | several | - | - | -
EFV_GLCt: transport of D-Glucuronate Efavirenz Glucuronide | Efavirenz Glucuronide [extracellular space] => Efavirenz Glucuronide [cytosol] | several | - | 1154874.3.904_58.peg | -
EFVte: beta-glucuronidase reaction product export Efavirenz | Efavirenz [cytosol] => Efavirenz [extracellular space] | several | - | - | -
ELTR_GLCt: transport of D-Glucuronate Eltrombopag Glucuronide (M2) | Eltrombopag Glucuronide (M2) [extracellular space] => Eltrombopag Glucuronide (M2) [cytosol] | several | - | 1154874.3.904_58.peg | -
ELTR_M3t: transport of D-Glucuronate Eltrombopag M3 (Glucuronide Conjugate) | Eltrombopag M3 (Glucuronide Conjugate) [extracellular space] => Eltrombopag M3 (Glucuronide Conjugate) [cytosol] | several | - | 1154874.3.904_58.peg | -
ELTR_M4t: transport of D-Glucuronate Eltrombopag M4 (Glucuronide Conjugate) | Eltrombopag M4 (Glucuronide Conjugate) [extracellular space] => Eltrombopag M4 (Glucuronide Conjugate) [cytosol] | several | - | 1154874.3.904_58.peg | -
ELTRte: beta-glucuronidase reaction product export Eltrombopag | Eltrombopag [cytosol] => Eltrombopag [extracellular space] | several | - | - | -
ESTRADIOLte: beta-glucuronidase reaction product export estradiol | Estradiol c [cytosol] => Estradiol c [extracellular space] | several | - | - | -
ESTRADIOLup: Transport of estradiol-17-glucuronide | 17beta-estradiol 3-glucosiduronic acid [extracellular space] => 17beta-estradiol 3-glucosiduronic acid [cytosol] | several | - | 1154874.3.904_58.peg | -
ESTRIOLte: beta-glucuronidase reaction product export estriol | Estriol c [cytosol] => Estriol c [extracellular space] | several | - | - | -
ESTRONEt: beta-glucuronidase reaction product export estrone | Estrone cytosol [cytosol] => Estrone cytosol [extracellular space] | several | - | - | -
ESTRONEup: Transport of Estrone-3-glucuronide | estrone 3-glucosiduronic acid [extracellular space] => estrone 3-glucosiduronic acid [cytosol] | several | - | 1154874.3.904_58.peg | -
ETOHt2r: ethanol reversible transport via proton symport | Ethanol [extracellular space] + H+ [extracellular space] <=> Ethanol [cytosol] + H+ [cytosol] | several | - | - | -
EZTMB_GLCt: transport of D-Glucuronate Ezetimibe Glucuronide | Ezetimibe Glucuronide [extracellular space] => Ezetimibe Glucuronide [cytosol] | several | - | 1154874.3.904_58.peg | -
EZTMBte: beta-glucuronidase reaction product export Ezetimibe | Ezetimibe [cytosol] => Ezetimibe [extracellular space] | several | - | - | -
FE2abc: iron (II) transport via ABC system | ATP [cytosol] + Fe2+ [extracellular space] + H2O [cytosol] => ADP [cytosol] + Fe2+ [cytosol] + H+ [cytosol] + phosphate [cytosol] | several | - | - | -
FE3abc: iron (III) transport via ABC system | ATP [cytosol] + Fe3+ [extracellular space] + H2O [cytosol] => ADP [cytosol] + Fe3+ [cytosol] + H+ [cytosol] + phosphate [cytosol] | several | 3.6.3.30 | - | -
FECRMabc: Ferrichrome transport via ABC module | ATP [cytosol] + Ferrichrome [extracellular space] + H2O [cytosol] => ADP [cytosol] + Ferrichrome [cytosol] + H+ [cytosol] + phosphate [cytosol] | several | - | unknown genes and SAG0159_RS118425) or (unknown gene and (SAG0159_RS118435 or SAG0159_RS111840) and unknown genes | -
FEDCabc: iron (III) dicitrate transport via ABC system | ATP [cytosol] + 2 Citrate [extracellular space] + Fe3+ [extracellular space] + H2O [cytosol] => ADP [cytosol] + 2 Citrate [cytosol] + Fe3+ [cytosol] + H+ [cytosol] + phosphate [cytosol] | several | - | SAG0159_RS118440 | -
FOLABCCte: Folate Transport by ABCa11 | ATP [cytosol] + Folate [cytosol] + H2O [cytosol] => ADP [cytosol] + Folate [extracellular space] + H+ [cytosol] + phosphate [cytosol] | several | - | 1154874.3.68_27.peg | -
FORt: formate transport via diffusion | Formate [extracellular space] <=> Formate [cytosol] | several | - | - | -
FRUpts: D-fructose transport via PEP:Pyr PTS | D-Fructose [extracellular space] + Phosphoenolpyruvate [cytosol] => D-Fructose 1-phosphate [cytosol] + Pyruvate [cytosol] | several | - | (SAG0159_RS113440 or SAG0159_RS111585) and unknown gene and SAG0159_RS111585 and SAG0159_RS111585 and SAG0159_RS117610 | -
FVSGLUCt: transport of D-Glucuronate fluvstatin-glucuronide | fluvstatin-glucuronide [extracellular space] => fluvstatin-glucuronide [cytosol] | several | - | 1154874.3.904_58.peg | -
FVSTETGLUt: transport of D-Glucuronate des-isopropyl-dihydro-fluvastatin-tetranor-glucuronide | des-isopropyl-dihydro-fluvastatin-tetranor-glucuronide [extracellular space] => des-isopropyl-dihydro-fluvastatin-tetranor-glucuronide [cytosol] | several | - | 1154874.3.904_58.peg | -
FVSTETte: beta-glucuronidase reaction product export des-isopropyl-dihydro-fluvastatin-tetranor | des-isopropyl-dihydro-fluvastatin-tetranor [cytosol] => des-isopropyl-dihydro-fluvastatin-tetranor [extracellular space] | several | - | - | -
FVSte: beta-glucuronidase reaction product export fluvastatin | fluvastatin [cytosol] => fluvastatin [extracellular space] | several | - | - | -
GALTpts: Galactitol transport via PEP:Pyr PTS | galactitol [extracellular space] + Phosphoenolpyruvate [cytosol] => Galactitol 1-phosphate [cytosol] + Pyruvate [cytosol] | several | - | SAG0159_RS113770 and SAG0159_RS117610 and unknown genes | -
GALabc: D-galactose transport via ABC system | ATP [cytosol] + D-Galactose [extracellular space] + H2O [cytosol] => ADP [cytosol] + D-Galactose [cytosol] + H+ [cytosol] + phosphate [cytosol] | several | 3.6.3.17 | - | -
GAMpts: D-glucosamine transport via PEP:Pyr PTS | D-Glucosamine [extracellular space] + Phosphoenolpyruvate [cytosol] => D-Glucosamine 6-phosphate [cytosol] + Pyruvate [cytosol] | several | - | SAG0159_RS117610 and unknown gene | -
GBBTNabc: gbbtn[c] ABC transport | ATP [cytosol] + gamma-butyrobetaine [extracellular space] + H2O [cytosol] => ADP [cytosol] + gamma-butyrobetaine [cytosol] + H+ [cytosol] + phosphate [cytosol] | several | - | SAG0159_RS113730 and SAG0159_RS113735 and SAG0159_RS113730 | -
GCALDt: Glycoaldehydye reversible transport | glycolaldehyde [extracellular space] <=> glycolaldehyde [cytosol] | several | - | - | -
GLC3MEACPt: transport of D-Glucuronate glucuronide-conjugate of 3-methoxy-acetaminophen | glucuronide-conjugate of 3-methoxy-acetaminophen [extracellular space] => glucuronide-conjugate of 3-methoxy-acetaminophen [cytosol] | several | - | 1154874.3.904_58.peg | -
GLCURt2r: glucuronate transport in via proton symport | D-glucuronate [extracellular space] + H+ [extracellular space] <=> D-glucuronate [cytosol] + H+ [cytosol] | several | - | - | -
GLCabc: D-glucose transport via ABC system | ATP [cytosol] + D-glucose [extracellular space] + H2O [cytosol] => ADP [cytosol] + D-glucose [cytosol] + H+ [cytosol] + phosphate [cytosol] | several | 3.6.3.17 | SAG0159_RS120130 | -
GLCpts: D-glucose transport via PEP:Pyr PTS | D-glucose [extracellular space] + Phosphoenolpyruvate [cytosol] => D-Glucose 6-phosphate [cytosol] + Pyruvate [cytosol] | several | - | unknown genes and SAG0159_RS117610) or (SAG0159_RS120300 and SAG0159_RS120300) | -
GLNabc: L-glutamine transport via ABC system | ATP [cytosol] + L-glutamine [extracellular space] + H2O [cytosol] => ADP [cytosol] + L-glutamine [cytosol] + H+ [cytosol] + phosphate [cytosol] | several | 3.6.3.21 | 1154874.3.1876_24.peg | -
GLTMN_GLCt: transport of D-Glucuronate Galantamine Glucuronide | Galantamine Glucuronide [extracellular space] => Galantamine Glucuronide [cytosol] | several | - | 1154874.3.904_58.peg | -
GLTMNte: beta-glucuronidase reaction product export Galantamine | Galantamine [cytosol] => Galantamine [extracellular space] | several | - | - | -
GLUt2r: L-glutamate transport via proton symport, reversible | L-glutamate [extracellular space] + H+ [extracellular space] <=> L-glutamate [cytosol] + H+ [cytosol] | several | - | - | -
GLYASNabc: Glycyl-L-asparagine transport via ABC system | ATP [cytosol] + Glycyl-L-asparagine [extracellular space] + H2O [cytosol] => ADP [cytosol] + Glycyl-L-asparagine [cytosol] + H+ [cytosol] + phosphate [cytosol] | several | - | SAG0159_RS114180 or (SAG0159_RS114170 or SAG0159_RS112385) or (SAG0159_RS112380 or SAG0159_RS114175) or (SAG0159_RS114160 or SAG0159_RS118285) | -
GLYASPabc: Glycyl-L-aspartate transport via ABC system | ATP [cytosol] + Glycyl-L-aspartate [extracellular space] + H2O [cytosol] => ADP [cytosol] + Glycyl-L-aspartate [cytosol] + H+ [cytosol] + phosphate [cytosol] | several | - | SAG0159_RS114180 or (SAG0159_RS112385 or SAG0159_RS114170) or (SAG0159_RS112380 or SAG0159_RS114175) or (SAG0159_RS114160 or SAG0159_RS118285) | -
GLYBabc: Glycine betaine transport via ABC system | ATP [cytosol] + glycine betaine [extracellular space] + H2O [cytosol] => ADP [cytosol] + glycine betaine [cytosol] + H+ [cytosol] + phosphate [cytosol] | several | - | (SAG0159_RS113730 and SAG0159_RS113735 and SAG0159_RS113730) or SAG0159_RS121115 or SAG0159_RS0110740 or SAG0159_RS113735 | -
GLYBt2r: Glycine betaine transport via proton symport, reversible | glycine betaine [extracellular space] + H+ [extracellular space] <=> glycine betaine [cytosol] + H+ [cytosol] | several | - | SAG0159_RS116005 | -
GLYC3Pt: glycerol-3-phosphate transport in via proton symport | Glycerol 3-phosphate [extracellular space] + H+ [extracellular space] <=> Glycerol 3-phosphate [cytosol] + H+ [cytosol] | several | - | SAG0159_RS112045 | -
GLYCYSabc: Gly-Cys ABC transporter | ATP [cytosol] + Gly-Cys [extracellular space] + H2O [cytosol] => ADP [cytosol] + Gly-Cys [cytosol] + H+ [cytosol] + phosphate [cytosol] | several | - | SAG0159_RS114180 or (SAG0159_RS112385 or SAG0159_RS114170) or (SAG0159_RS112380 or SAG0159_RS114175) or (SAG0159_RS114160 or SAG0159_RS118285) | -
GLYCt: Glycerol Transport via Channel | Glycerol [cytosol] <=> Glycerol [extracellular space] | several | - | SAG0159_RS115160 or SAG0159_RS112980 | -
GLYGLNabc: Glycyl-L-glutamine transport via ABC system | ATP [cytosol] + Glycyl-L-glutamine [extracellular space] + H2O [cytosol] => ADP [cytosol] + Glycyl-L-glutamine [cytosol] + H+ [cytosol] + phosphate [cytosol] | several | - | SAG0159_RS114180 or (SAG0159_RS112385 or SAG0159_RS114170) or (SAG0159_RS114175 or SAG0159_RS112380) or (SAG0159_RS114160 or SAG0159_RS118285) | -
GLYGLUabc: Glycyl-L-glutamate transport via ABC system | ATP [cytosol] + Glycyl-L-glutamate [extracellular space] + H2O [cytosol] => ADP [cytosol] + Glycyl-L-glutamate [cytosol] + H+ [cytosol] + phosphate [cytosol] | several | - | SAG0159_RS114180 or (SAG0159_RS112385 or SAG0159_RS114170) or (SAG0159_RS112380 or SAG0159_RS114175) or (SAG0159_RS114160 or SAG0159_RS118285) | -
GLYLEUPEPT1tc: Transport of Glycylleucine by the Apical Pept1 Amino Acid Transporters | Glycylleucine [extracellular space] + H+ [extracellular space] => Glycylleucine [cytosol] + H+ [cytosol] | several | - | SAG0159_RS114180 or (SAG0159_RS112385 or SAG0159_RS114170) or (SAG0159_RS114175 or SAG0159_RS112380) or (SAG0159_RS118285 or SAG0159_RS114160) | -
GLYMETabc: Glycyl-L-methionine transport via ABC system | ATP [cytosol] + Glycyl-L-methionine [extracellular space] + H2O [cytosol] => ADP [cytosol] + Glycyl-L-methionine [cytosol] + H+ [cytosol] + phosphate [cytosol] | several | - | SAG0159_RS114180 or (SAG0159_RS114170 or SAG0159_RS112385) or (SAG0159_RS112380 or SAG0159_RS114175) or (SAG0159_RS118285 or SAG0159_RS114160) | -
GLYPHEabc: Glycyl-L-phenylalanine transport via ABC system | ATP [cytosol] + Glycylphenylalanine [extracellular space] + H2O [cytosol] => ADP [cytosol] + Glycylphenylalanine [cytosol] + H+ [cytosol] + phosphate [cytosol] | several | - | SAG0159_RS114180 or (SAG0159_RS112385 or SAG0159_RS114170) or (SAG0159_RS114175 or SAG0159_RS112380) or (SAG0159_RS114160 or SAG0159_RS118285) | -
GLYPROabc: Glycyl-L-proline transport via ABC system | ATP [cytosol] + Glycylproline [extracellular space] + H2O [cytosol] => ADP [cytosol] + Glycylproline [cytosol] + H+ [cytosol] + phosphate [cytosol] | several | - | SAG0159_RS114180 or (SAG0159_RS112385 or SAG0159_RS114170) or (SAG0159_RS112380 or SAG0159_RS114175) or (SAG0159_RS114160 or SAG0159_RS118285) | -
GLYTYRabc: Glycyl-L-tyrosine transport via ABC system | ATP [cytosol] + Glycyl-L-tyrosine [extracellular space] + H2O [cytosol] => ADP [cytosol] + Glycyl-L-tyrosine [cytosol] + H+ [cytosol] + phosphate [cytosol] | several | - | SAG0159_RS114180 or (SAG0159_RS112385 or SAG0159_RS114170) or (SAG0159_RS112380 or SAG0159_RS114175) or (SAG0159_RS118285 or SAG0159_RS114160) | -
GMFL_GLCt: transport of D-Glucuronate Gemfibrozil 1-O-Beta-Glucuronide | Gemfibrozil 1-O-Beta-Glucuronide [extracellular space] => Gemfibrozil 1-O-Beta-Glucuronide [cytosol] | several | - | 1154874.3.904_58.peg | -
GMFL_MIII_GLCt: transport of D-Glucuronate M3 Glucuronide | M3 Glucuronide [extracellular space] => M3 Glucuronide [cytosol] | several | - | 1154874.3.904_58.peg | -
GMFL_MIIIte: beta-glucuronidase reaction product export Gemfibrozil M3 (Benzoic Acid Metabolite) | Gemfibrozil M3 (Benzoic Acid Metabolite) [cytosol] => Gemfibrozil M3 (Benzoic Acid Metabolite) [extracellular space] | several | - | - | -
GMFL_MII_GLCt: transport of D-Glucuronate M2 Glucuronide | M2 Glucuronide [extracellular space] => M2 Glucuronide [cytosol] | several | - | 1154874.3.904_58.peg | -
GMFL_MIIte: beta-glucuronidase reaction product export Gemfibrozil M2 (Benzyl Alcohol Metabolite) | Gemfibrozil M2 (Benzyl Alcohol Metabolite) [cytosol] => Gemfibrozil M2 (Benzyl Alcohol Metabolite) [extracellular space] | several | - | - | -
GMFL_MI_GLCt: transport of D-Glucuronate M1 Glucuronide | M1 Glucuronide [extracellular space] => M1 Glucuronide [cytosol] | several | - | 1154874.3.904_58.peg | -
GMFL_MIte: beta-glucuronidase reaction product export Gemfibrozil M1 (4-Ring Hydroxylated Metabolite) | Gemfibrozil M1 (4-Ring Hydroxylated Metabolite) [cytosol] => Gemfibrozil M1 (4-Ring Hydroxylated Metabolite) [extracellular space] | several | - | - | -
GMFLte: beta-glucuronidase reaction product export Gemfibrozil | Gemfibrozil [cytosol] => Gemfibrozil [extracellular space] | several | - | - | -
GTACMPt: transport of D-Glucuronate glucuronide-thiomethyl-acetaminophen conjugate | glucuronide-thiomethyl-acetaminophen conjugate [extracellular space] => glucuronide-thiomethyl-acetaminophen conjugate [cytosol] | several | - | 1154874.3.904_58.peg | -
H2Ot: H2O Transport via Diffusion | H2O [extracellular space] <=> H2O [cytosol] | several | - | - | -
HEMEti: Heme transport via ABC system | ATP [cytosol] + H2O [cytosol] + Protoheme [extracellular space] => ADP [cytosol] + H+ [cytosol] + Protoheme [cytosol] + phosphate [cytosol] | several | 3.6.3.41 | - | -
HISCAT1: Transport of L-Histidine by Y+ Transporter | L-histidine [cytosol] <=> L-histidine [extracellular space] | several | - | 1154874.3.1863_16.peg | -
HMPyrABC: Hydroxymethylpyrimidine transport via ABC | 4-Amino-5-hydroxymethyl-2-methylpyrimidine [extracellular space] + ATP [cytosol] + H2O [cytosol] => 4-Amino-5-hydroxymethyl-2-methylpyrimidine [cytosol] + ADP [cytosol] + H+ [cytosol] + phosphate [cytosol] | several | - | 1154874.3.1513.peg | -
HST_37_DIGLCt: transport of D-Glucuronate Hesperetin 3 7-Diglucuronide | Hesperetin 3,7-Diglucuronide [extracellular space] => Hesperetin 3,7-Diglucuronide [cytosol] | several | - | 1154874.3.904_58.peg | -
HST_3GLC_7St: transport of D-Glucuronate Hesperetin 3-O-Glucuronide 7-Sulfate | Hesperetin 3-O-Glucuronide 7-Sulfate [extracellular space] => Hesperetin 3-O-Glucuronide 7-Sulfate [cytosol] | several | - | 1154874.3.904_58.peg | -
HST_3_Ste: beta-glucuronidase reaction product export Hesperetin 3-O-Sulfate | Hesperetin 3-O-Sulfate [cytosol] => Hesperetin 3-O-Sulfate [extracellular space] | several | - | - | -
HST_7GLC_3St: transport of D-Glucuronate Hesperetin 7-O-Glucuronide 3-Sulfate | Hesperetin 7-O-Glucuronide 3-Sulfate [extracellular space] => Hesperetin 7-O-Glucuronide 3-Sulfate [cytosol] | several | - | 1154874.3.904_58.peg | -
HST_7_Ste: beta-glucuronidase reaction product export Hesperetin 7-O-Sulfate | Hesperetin 7-O-Sulfate [cytosol] => Hesperetin 7-O-Sulfate [extracellular space] | several | - | - | -
HSTte: beta-glucuronidase reaction product export Hesperetin | Hesperetin [cytosol] => Hesperetin [extracellular space] | several | - | - | -
IBUPGLUCt: transport of D-Glucuronate ibuprofen acyl glucuronide | ibuprofen acyl glucuronide [extracellular space] => ibuprofen acyl glucuronide [cytosol] | several | - | 1154874.3.904_58.peg | -
IBUP_Ste: beta-glucuronidase reaction product export ibuprofen-S | ibuprofen-S [cytosol] => ibuprofen-S [extracellular space] | several | - | - | -
ILEabc: L-isoleucine transport via ABC system | ATP [cytosol] + H2O [cytosol] + L-isoleucine [extracellular space] => ADP [cytosol] + H+ [cytosol] + L-isoleucine [cytosol] + phosphate [cytosol] | several | - | 1154874.3.1776_22.peg or 1154874.3.1777_23.peg or 1154874.3.1778_26.peg or 1154874.3.1779_25.peg or 1154874.3.1780.peg | -
ILEtec: Transport of L-Isoleucine  via Diffusion | L-isoleucine [extracellular space] <=> L-isoleucine [cytosol] | several | - | 1154874.3.1025_29.peg | -
ILEt2: L isoleucine transport in via proton symport | H+ [extracellular space] + L-isoleucine [extracellular space] => H+ [cytosol] + L-isoleucine [cytosol] | several | - | SAG0159_RS112910 or SAG0159_RS112545 | -
ILEt4: Transport of L-Isoleucine  via Sodium Symport | L-isoleucine [extracellular space] + Sodium [extracellular space] => L-isoleucine [cytosol] + Sodium [cytosol] | several | - | 1154874.3.1725_27.peg or 1154874.3.1798_27.peg | -
IMN_GLCt: transport of D-Glucuronate Indomethacin Glucuronide | Indomethacin Glucuronide [extracellular space] => Indomethacin Glucuronide [cytosol] | several | - | 1154874.3.904_58.peg | -
IMNte: beta-glucuronidase reaction product export Indomethacin | Indomethacin [cytosol] => Indomethacin [extracellular space] | several | - | - | -
INV_M1t: transport of D-Glucuronate Indanyl Glucuronide M1 | Indanyl Glucuronide M1 [extracellular space] => Indanyl Glucuronide M1 [cytosol] | several | - | 1154874.3.904_58.peg | -
INVte: beta-glucuronidase reaction product export Indinavir | Indinavir [cytosol] => Indinavir [extracellular space] | several | - | - | -
ISOSORBIDE_5MN_GLCt: transport of D-Glucuronate Isosorbide 5-Mononitrate 2-Beta-D-Glucuronide | Isosorbide 5-Mononitrate 2-Beta-D-Glucuronide [extracellular space] => Isosorbide 5-Mononitrate 2-Beta-D-Glucuronide [cytosol] | several | - | 1154874.3.904_58.peg | -
ISOSORBIDE_5MNte: beta-glucuronidase reaction product export Isosorbide 5-Mononitrate | Isosorbide 5-Mononitrate [cytosol] => Isosorbide 5-Mononitrate [extracellular space] | several | - | - | -
KPROFEN_GLCt: transport of D-Glucuronate Ketoprofen Glucuronide | Ketoprofen Glucuronide [extracellular space] => Ketoprofen Glucuronide [cytosol] | several | - | 1154874.3.904_58.peg | -
KPROFENte: beta-glucuronidase reaction product export Ketoprofen (2-(3-Benzoylphenyl)Propionic Acid) | Ketoprofen (2-(3-Benzoylphenyl)Propionic Acid) [cytosol] => Ketoprofen (2-(3-Benzoylphenyl)Propionic Acid) [extracellular space] | several | - | - | -
LACpts: Lactose transport via PEP:Pyr PTS | Lactose [extracellular space] + Phosphoenolpyruvate [cytosol] => Lactose 6-phosphate [cytosol] + Pyruvate [cytosol] | several | 2.8.3.1 | SAG0159_RS111115 or SAG0159_RS111120 or SAG0159_RS111115 | -
LEUabc: L-leucine transport via ABC system | ATP [cytosol] + H2O [cytosol] + L-leucine [extracellular space] => ADP [cytosol] + H+ [cytosol] + L-leucine [cytosol] + phosphate [cytosol] | several | - | 1154874.3.1776_22.peg or 1154874.3.1777_23.peg or 1154874.3.1778_26.peg or 1154874.3.1779_25.peg or 1154874.3.1780.peg | -
LEUt2r: L-leucine reversible transport via proton symport | H+ [extracellular space] + L-leucine [extracellular space] <=> H+ [cytosol] + L-leucine [cytosol] | several | - | SAG0159_RS112545 or SAG0159_RS112910 | -
LEUt4: Transport of L-Leucine via Sodium Symport | L-leucine [extracellular space] + Sodium [extracellular space] => L-leucine [cytosol] + Sodium [cytosol] | several | - | 1154874.3.1725_27.peg or 1154874.3.1798_27.peg | -
LST4EXPte: beta-glucuronidase reaction product export Losartan-E3174/ losartan-M6 | Losartan-E3174/ losartan-M6 [cytosol] => Losartan-E3174/ losartan-M6 [extracellular space] | several | - | - | -
LSTN1GLUCt: transport of D-Glucuronate Losartan-N1-glucuronide | Losartan-N1-glucuronide [extracellular space] => Losartan-N1-glucuronide [cytosol] | several | - | 1154874.3.904_58.peg | -
LSTNM4t: transport of D-Glucuronate Losartan-M4 (glucuronide derivative) | Losartan-M4 (glucuronide derivative) [extracellular space] => Losartan-M4 (glucuronide derivative) [cytosol] | several | - | 1154874.3.904_58.peg | -
LSTNM7t: transport of D-Glucuronate Losartan-N2-glucuronide / Losartan-M7 | Losartan-N2-glucuronide / Losartan-M7 [extracellular space] => Losartan-N2-glucuronide / Losartan-M7 [cytosol] | several | - | 1154874.3.904_58.peg | -
LSTNte: beta-glucuronidase reaction product export Losartan | Losartan [cytosol] => Losartan [extracellular space] | several | - | - | -
LYSt2r: L-lysine reversible transport via proton symport | H+ [extracellular space] + L-lysine [extracellular space] <=> H+ [cytosol] + L-lysine [cytosol] | several | - | 1154874.3.1481_25.peg | -
L_LACt2r: L-Lactate Reversible Transport via Proton Symport | H+ [extracellular space] + L-lactate [extracellular space] <=> H+ [cytosol] + L-lactate [cytosol] | several | - | - | -
MALTHXabc: maltohexaose transport via ABC system | ATP [cytosol] + H2O [cytosol] + Maltohexaose [extracellular space] => ADP [cytosol] + H+ [cytosol] + Maltohexaose [cytosol] + phosphate [cytosol] | several | - | SAG0159_RS112070 or SAG0159_RS112075 or SAG0159_RS112065 | -
MALTTRabc: Maltotriose transport via ABC system | ATP [cytosol] + H2O [cytosol] + maltotriose [extracellular space] => ADP [cytosol] + H+ [cytosol] + maltotriose [cytosol] + phosphate [cytosol] | several | 3.6.3 | SAG0159_RS112065 and SAG0159_RS112075 and unknown gene and SAG0159_RS112070 | -
MALTabc: maltose transport via ABC system | ATP [cytosol] + H2O [cytosol] + Maltose [extracellular space] => ADP [cytosol] + H+ [cytosol] + Maltose [cytosol] + phosphate [cytosol] | several | 3.6.3.19 | SAG0159_RS120130 or (SAG0159_RS112075 and SAG0159_RS112065 and SAG0159_RS112070) | -
MALTpts: maltose transport via PEP:Pyr PTS | Maltose [extracellular space] + Phosphoenolpyruvate [cytosol] => Maltose 6-phosphate [cytosol] + Pyruvate [cytosol] | several | - | unknown gene and SAG0159_RS117610 and SAG0159_RS120300 and SAG0159_RS120300 | -
MANpts: D-mannose transport via PEP:Pyr PTS | D-Mannose [extracellular space] + Phosphoenolpyruvate [cytosol] => D-Mannose 6-phosphate [cytosol] + Pyruvate [cytosol] | several | - | (SAG0159_RS119505 or SAG0159_RS120245) or (unknown gene and SAG0159_RS119495 and SAG0159_RS117610 and SAG0159_RS119495 and SAG0159_RS119500) | -
MDZGLCt: transport of D-Glucuronate Midazolam-glucuronide | Midazolam-Glucuronide [extracellular space] => Midazolam-Glucuronide [cytosol] | several | - | 1154874.3.904_58.peg | -
MDZ_GLCt: transport of D-Glucuronate Midazolam Glucuronide | Midazolam Glucuronide [extracellular space] => Midazolam Glucuronide [cytosol] | several | - | 1154874.3.904_58.peg | -
MDZte: beta-glucuronidase reaction product export Midazolam | Midazolam [cytosol] => Midazolam [extracellular space] | several | - | - | -
METALAabc: L-methionyl-L-alanine transport via ABC system | ATP [cytosol] + H2O [cytosol] + L-methionyl-L-alanine [extracellular space] => ADP [cytosol] + H+ [cytosol] + L-methionyl-L-alanine [cytosol] + phosphate [cytosol] | several | - | SAG0159_RS114180 or (SAG0159_RS114170 or SAG0159_RS112385) or (SAG0159_RS114175 or SAG0159_RS112380) or (SAG0159_RS114160 or SAG0159_RS118285) | -
METDabc: D-methionine transport via ABC system | ATP [cytosol] + H2O [cytosol] + D-Methionine [extracellular space] => ADP [cytosol] + H+ [cytosol] + D-Methionine [cytosol] + phosphate [cytosol] | several | - | (SAG0159_RS112920 or SAG0159_RS117380) and unknown gene and (SAG0159_RS118250 or SAG0159_RS117385 or SAG0159_RS112935) | -
METSOX1abc: L-methionine S-oxide transport via ABC system | ATP [cytosol] + H2O [cytosol] + L-Methionine Sulfoxide [extracellular space] => ADP [cytosol] + H+ [cytosol] + L-Methionine Sulfoxide [cytosol] + phosphate [cytosol] | several | - | (SAG0159_RS112920 or SAG0159_RS117380) and unknown gene and (SAG0159_RS112935 or SAG0159_RS117385 or SAG0159_RS118250) | -
METSOX2abc: L-methionine R-oxide transport via ABC system | ATP [cytosol] + H2O [cytosol] + L-methionine-R-sulfoxide [extracellular space] => ADP [cytosol] + H+ [cytosol] + L-methionine-R-sulfoxide [cytosol] + phosphate [cytosol] | several | - | (SAG0159_RS112935 or SAG0159_RS118250 or SAG0159_RS117385) and unknown gene and (SAG0159_RS117380 or SAG0159_RS112920) | -
METabc: L-methionine transport via ABC system | ATP [cytosol] + H2O [cytosol] + L-methionine [extracellular space] => ADP [cytosol] + H+ [cytosol] + L-methionine [cytosol] + phosphate [cytosol] | several | - | 1154874.3.1263_23.peg or 1154874.3.1281_23.peg or 1154874.3.1722_23.peg or 1154874.3.1727_26.peg or 1154874.3.1728_27.peg or 1154874.3.1729_28.peg | -
MISO_GLCt: transport of D-Glucuronate Misonidazole Glucuronide | Misonidazole Glucuronide [extracellular space] => Misonidazole Glucuronide [cytosol] | several | - | 1154874.3.904_58.peg | -
MISOte: beta-glucuronidase reaction product export Misonidazole | Misonidazole [cytosol] => Misonidazole [extracellular space] | several | - | - | -
MK7te: Menaquinone secretion (menaquinone 7) | Menaquinone 7 [extracellular space] => Menaquinone 7 [cytosol] | several | - | - | -
MNLpts: mannitol transport via PEP:Pyr PTS | D-Mannitol [extracellular space] + Phosphoenolpyruvate [cytosol] => D-Mannitol 1-phosphate [cytosol] + Pyruvate [cytosol] | several | - | unknown genes and SAG0159_RS117610 and unknown gene | -
MNabc: manganese transport via ABC system | ATP [cytosol] + H2O [cytosol] + Mn2+ [extracellular space] => ADP [cytosol] + H+ [cytosol] + Mn2+ [cytosol] + phosphate [cytosol] | several | 3.6.3.35 | SAG0159_RS112445 and unknown gene and SAG0159_RS112450 and SAG0159_RS112440 | -
MNt2: manganese transport in via proton symport | H+ [extracellular space] + Mn2+ [extracellular space] => H+ [cytosol] + Mn2+ [cytosol] | several | - | SAG0159_RS117240 | -
MRPHN_3GLCt: transport of D-Glucuronate Morphine 3-Glucuronide | Morphine 3-Glucuronide [extracellular space] => Morphine 3-Glucuronide [cytosol] | several | - | 1154874.3.904_58.peg | -
MRPHN_6GLCt: transport of D-Glucuronate Morphine 6-Glucuronide | Morphine 6-Glucuronide [extracellular space] => Morphine 6-Glucuronide [cytosol] | several | - | 1154874.3.904_58.peg | -
MRPHNte: beta-glucuronidase reaction product export Morphine | Morphine [cytosol] => Morphine [extracellular space] | several | - | - | -
MTZ_GLCt: transport of D-Glucuronate Metronidazole Beta-D-Glucuronide | Metronidazole Beta-D-Glucuronide [extracellular space] => Metronidazole Beta-D-Glucuronide [cytosol] | several | - | 1154874.3.904_58.peg | -
MTZte: beta-glucuronidase reaction product export Metronidazole | Metronidazole [cytosol] => Metronidazole [extracellular space] | several | - | - | -
NACabc: Nicotinic acid transport in via ABC transporter | ATP [cytosol] + H2O [cytosol] + Nicotinate [extracellular space] => ADP [cytosol] + H+ [cytosol] + Nicotinate [cytosol] + phosphate [cytosol] | several | - | 1154874.3.1757.peg | -
NAt3_1: Sodium Proton Antiporter (H:Na Is 1:1) | H+ [extracellular space] + Sodium [cytosol] <=> H+ [cytosol] + Sodium [extracellular space] | several | - | (SAG0159_RS118165 or SAG0159_RS119955) or (unknown gene and (SAG0159_RS119955 or SAG0159_RS118165)) | -
NH4tb: Transport of Ammonium ion | Ammonium [extracellular space] <=> Ammonium [cytosol] | several | 3.2.1.18 | - | -
NSLDP_M5_GLCt: transport of D-Glucuronate Nisoldipine (M5) Glucuronide | Nisoldipine (M5) Glucuronide [extracellular space] => Nisoldipine (M5) Glucuronide [cytosol] | several | - | 1154874.3.904_58.peg | -
NSLDP_M5te: beta-glucuronidase reaction product export Nisoldipine (M5) | Nisoldipine (M5) [cytosol] => Nisoldipine (M5) [extracellular space] | several | - | - | -